# Teichoic acid biosynthesis - Methylocystis sp. SB2
KEGG pathway mesz00552
Organism: Methylocystis sp. SB2 (Prokaryotes > Bacteria > Alphaproteobacteria > Methylocystis)
Genes are placed on KEGG's reference pathway by orthology. The organism may not use every step.
Only part of this genome's gene assignments is listed here.
Class: Metabolism > Glycan biosynthesis and metabolism

[Reactions]
  di-trans,poly-cis-Undecaprenyl diphosphate => di-trans,poly-cis-Undecaprenyl phosphate. di-trans,poly-cis-Undecaprenyl diphosphate + H2O <=> di-trans,poly-cis-Undecaprenyl phosphate + Orthophosphate (R05627, EC 3.6.1.27). Catalysed by undecaprenyl-diphosphatase: uppP (LNB28_09150).
